One subsystem of iNJ661_biomass9_plus_vitamins_0.052 (SBRG/MetPath), a genome-scale metabolic model of Mycobacterium tuberculosis H37Rv: 90 reactions and 53 genes.

reaction | equation | compartment | EC | gene rule | PMID
hexa arabinofuranoside synthesis | D Arabinose + 5 decaprenylphosphoryl beta D arabinofuranose → 5 E E E E E E E Z Z decaprenyl phosphate + hexa arabinofuranoside | cytosol | - | - | -
Malonyl CoA Decarboxylase cytoplasmic | H + Malonyl CoA → Acetyl CoA + CO2 | cytosol | 4.1.1.9 | mbtK [Rv1347c] | -
fatty acid synthase n C80 lumped reaction | Acetyl CoA + 8 H + 3 Malonyl CoA + 6 Nicotinamide adenine dinucleotide phosphate reduced → 3 CO2 + 4 CoA + 2 H2O + 6 NADP+ + octanoate n C80 | cytosol | 2.3.1.85 | fabG2 [Rv1350] and fas [Rv2524c] and inhA [Rv1484] and pks15 [Rv2947c] | -
fatty acid CoA ligase octanoate | ATP + CoA + octanoate n C80 ⇌ AMP + Octanoyl CoA n C80CoA + Diphosphate | cytosol | 6.2.1.2 | fadD23 [Rv3826] or fadD24 [Rv1529] or fadD21 [Rv1185c] or fadD9 [Rv2590] | -
fatty acid synthase n C100 | 3 H + Malonyl CoA + 2 Nicotinamide adenine dinucleotide phosphate reduced + octanoate n C80 → CO2 + CoA + Decanoate n C100 + H2O + 2 NADP+ | cytosol | 2.3.1.85 | fabG2 [Rv1350] and fas [Rv2524c] and inhA [Rv1484] and pks15 [Rv2947c] | -
fatty acid synthase n C120 | Decanoate n C100 + 3 H + Malonyl CoA + 2 Nicotinamide adenine dinucleotide phosphate reduced → CO2 + CoA + Dodecanoate n C120 + H2O + 2 NADP+ | cytosol | 2.3.1.85 | fabG2 [Rv1350] and fas [Rv2524c] and inhA [Rv1484] and pks15 [Rv2947c] | -
fatty acid synthase n C140 | Dodecanoate n C120 + 3 H + Malonyl CoA + 2 Nicotinamide adenine dinucleotide phosphate reduced → CO2 + CoA + H2O + 2 NADP+ + tetradecanoate n C140 | cytosol | 2.3.1.85 | fabH [Rv0533c] or (fabG2 [Rv1350] and fas [Rv2524c] and inhA [Rv1484] and pks15 [Rv2947c]) | -
fatty acid CoA ligase tetradecanoate | ATP + CoA + tetradecanoate n C140 ⇌ AMP + Diphosphate + Tetradecanoyl CoA n C140CoA | cytosol | 6.2.1.3 | fadD23 [Rv3826] or fadD24 [Rv1529] | -
fatty acid CoA thioesterase tetradecanoate | H2O + Tetradecanoyl CoA n C140CoA → CoA + H + tetradecanoate n C140 | cytosol | 3.1.2.2 | tesB1 [Rv1618] | -
Fatty acid oxidation tetradecanoate | ATP + 7 CoA + 6 FAD + 6 H2O + 6 NAD+ + tetradecanoate n C140 → 7 Acetyl CoA + AMP + 6 FADH2 + 6 H + 6 Nicotinamide adenine dinucleotide reduced + Diphosphate | cytosol | - | fadB2 [Rv0468] and Rv0859 and fadB [Rv0860] and fadA4 [Rv1323] | -
fatty acid synthase n C160 | 3 H + Malonyl CoA + 2 Nicotinamide adenine dinucleotide phosphate reduced + tetradecanoate n C140 → CO2 + CoA + H2O + Hexadecanoate n C160 + 2 NADP+ | cytosol | 2.3.1.85 | fabG2 [Rv1350] and fas [Rv2524c] and inhA [Rv1484] and pks15 [Rv2947c] | -
2 acyl glycerophospho ethanolamine acyltransferase n C160 | 2 Acyl sn glycero 3 phosphoethanolamine n C160 + ATP + Hexadecanoate n C160 → AMP + phosphatidylethanolamine dihexadecanoyl n C160 + Diphosphate | cytosol | 2.3.1.40 | - | -
Phospholipase A1 phosphatidylethanolamine n C160 | H2O + phosphatidylethanolamine dihexadecanoyl n C160 → 2 Acyl sn glycero 3 phosphoethanolamine n C160 + H + Hexadecanoate n C160 | cytosol | 3.1.1.32 | - | -
Lysophospholipase L2 2 acylglycerophosphoethanolamine n C160 | 2 Acyl sn glycero 3 phosphoethanolamine n C160 + H2O → sn Glycero 3 phosphoethanolamine + H + Hexadecanoate n C160 | cytosol | 3.1.1.5 | Rv0183 | -
Glycerophosphodiester phosphodiesterase Glycerophosphoethanolamine | sn Glycero 3 phosphoethanolamine + H2O → Ethanolamine + Glycerol 3 phosphate + H | cytosol | 3.1.4.46 | glpQ2 [Rv0317c] or glpQ1 [Rv3842c] | -
glycerol 3 phosphate acyltransferase C160 | Glycerol 3 phosphate + Palmitoyl ACP n C160ACP → 1 hexadecanoyl sn glycerol 3 phosphate + acyl carrier protein | cytosol | 2.3.1.15 | plsB1 [Rv1551] | -
1 hexadecanoyl sn glycerol 3 phosphate O acyltransferase n C160 | 1 hexadecanoyl sn glycerol 3 phosphate + Palmitoyl ACP n C160ACP → acyl carrier protein + 1 2 dihexadecanoyl sn glycerol 3 phosphate | cytosol | 2.3.1.51 | Rv2182c or plsC [Rv2483c] | -
acyl acyl carrier protein synthetase tuberculostearic acid | acyl carrier protein + ATP + 10 methylstearic acid → AMP + 10methyl stearyoyl ACP + Diphosphate | cytosol | 6.2.1.20 | Rv3815c | -
1 hexadecanoyl sn glycerol 3 phosphate O acyltransferase | 1 hexadecanoyl sn glycerol 3 phosphate + 10methyl stearyoyl ACP → acyl carrier protein + 1 2 sn glycerol 3 phosphate | cytosol | 2.3.1.51 | Rv2182c or plsC [Rv2483c] | -
acyl acyl carrier protein synthetase n C160 | acyl carrier protein + ATP + Hexadecanoate n C160 → AMP + Palmitoyl ACP n C160ACP + Diphosphate | cytosol | 6.2.1.20 | - | -
Malonyl CoA ACP transacylase | acyl carrier protein + Malonyl CoA ⇌ CoA + Malonyl acyl carrier protein | cytosol | 2.3.1.39 | fabD [Rv2243] or fabD2 [Rv0649] | -
mycolic acid synthase C50 | 33 H + hexacosanoate n C260 + 12 Malonyl acyl carrier protein + 24 Nicotinamide adenine dinucleotide phosphate reduced → 11 acyl carrier protein + 12 CO2 + 13 H2O + alpha meroacid ACP + 24 NADP+ | cytosol | 2.3.1.41 | (fabG1 [Rv1483] and kasA [Rv2245] and kasB [Rv2246]) or (fcoT [Rv0098] and kasA [Rv2245] and kasB [Rv2246]) | -
transacylase | acyl carrier protein + phenol palmitic coenzyme A ⇌ CoA + phenol palmitic acid ACP | cytosol | - | - | -
Mycolic Acid Cyclopropanation | S Adenosyl L methionine + alpha meroacid ACP → S Adenosyl L homocysteine + H + cyclopropanated alpha meroacid ACP 1 cyclopropane ring | cytosol | - | pcaA [Rv0470c] | -
Mycolic Acid Cyclopropanation | S Adenosyl L methionine + cyclopropanated alpha meroacid ACP 1 cyclopropane ring → S Adenosyl L homocysteine + H + cyclopropanated alpha meroacid ACP 2 cyclopropane rings | cytosol | - | mmaA2 [Rv0644c] | -
Fatty Acid Ligase AMP mycolic acid | AMP + H + cyclopropanated alpha meroacid ACP 2 cyclopropane rings → acyl carrier protein + cyclopropanated alpha meroacid AMP 2 cyclopropane rings | cytosol | - | fadD32 [Rv3801c] | -
Mycolic Acid Condensation | carboxy hexacosanoyl CoA + 2 H2O + cyclopropanated alpha meroacid AMP 2 cyclopropane rings → AMP + CO2 + CoA + 2 H + mycolate 2 cyclopropanated rings | cytosol | - | pks13 [Rv3800c] | -
mycolic acid conglomeration flux | mycolate 2 cyclopropanated rings → mycolate compounds all RMYC | cytosol | - | - | -
mycolic acid synthase C56 | 42 H + hexacosanoate n C260 + 15 Malonyl acyl carrier protein + 30 Nicotinamide adenine dinucleotide phosphate reduced → 14 acyl carrier protein + 15 CO2 + 16 H2O + methoxy meroacid ACP + 30 NADP+ | cytosol | 2.3.1.41 | (fabG1 [Rv1483] and kasA [Rv2245] and kasB [Rv2246]) or (fcoT [Rv0098] and kasA [Rv2245] and kasB [Rv2246]) | -
Mycolic Acid Cyclopropanation | S Adenosyl L methionine + methoxy meroacid ACP → S Adenosyl L homocysteine + H + cyclopropanated methoxy meroacid ACP 1 cyclopropane ring | cytosol | - | pcaA [Rv0470c] | -
Mycolic Acid Cyclopropanation | S Adenosyl L methionine + cyclopropanated methoxy meroacid ACP 1 cyclopropane ring → S Adenosyl L homocysteine + H + cyclopropanated methoxy meroacid ACP 2 cyclopropane rings | cytosol | - | mmaA2 [Rv0644c] | -
Fatty Acid Ligase AMP mycolic acid | AMP + H + cyclopropanated methoxy meroacid ACP 2 cyclopropane rings → acyl carrier protein + cyclopropanated methoxy meroacid AMP 2 cyclopropane rings | cytosol | - | fadD32 [Rv3801c] | -
Mycolic Acid Condensation | carboxy hexacosanoyl CoA + 2 H2O + cyclopropanated methoxy meroacid AMP 2 cyclopropane rings → AMP + CO2 + CoA + 2 H + methoxy mycolate 2 cyclopropanated rings | cytosol | - | pks13 [Rv3800c] | -
mycolic acid conglomeration flux | methoxy mycolate 2 cyclopropanated rings → mycolate compounds all RMYC | cytosol | - | - | -
Mycolic Acid Methyl Hydroxyl Addition | S Adenosyl L methionine + H2O + methoxy meroacid ACP → S Adenosyl L homocysteine + H + methyl hydroxy methoxy meroacid ACP | cytosol | - | mmaA2 [Rv0644c] or mmaA4 [Rv0642c] or mmaA1 [Rv0645c] or cmaA2 [Rv0503c] | -
Mycolic Acid Cyclopropanation | S Adenosyl L methionine + methyl hydroxy methoxy meroacid ACP → S Adenosyl L homocysteine + H + cyclopropanated methyl hydroxy methoxy meroacid ACP 1 cyclopropane ring | cytosol | - | cmaA2 [Rv0503c] or mmaA2 [Rv0644c] | -
Fatty Acid Ligase AMP mycolic acid | AMP + H + cyclopropanated methyl hydroxy methoxy meroacid ACP 1 cyclopropane ring → acyl carrier protein + cyclopropanated methyl hydroxy methoxy meroacid AMP 1 cyclopropane ring | cytosol | - | fadD32 [Rv3801c] | -
Mycolic Acid Condensation | carboxy hexacosanoyl CoA + 2 H2O + cyclopropanated methyl hydroxy methoxy meroacid AMP 1 cyclopropane ring → AMP + CO2 + CoA + 2 H + methoxy mycolate 1 cyclopropanated ring | cytosol | - | pks13 [Rv3800c] | -
mycolic acid conglomeration flux | methoxy mycolate 1 cyclopropanated ring → mycolate compounds all RMYC | cytosol | - | - | -
mycolic acid synthase C58 | 47 H + hexacosanoate n C260 + 16 Malonyl acyl carrier protein + 30 Nicotinamide adenine dinucleotide phosphate reduced → 15 acyl carrier protein + 16 CO2 + 17 H2O + keto meroacid ACP + 30 NADP+ | cytosol | 2.3.1.41 | (fabG1 [Rv1483] and kasA [Rv2245] and kasB [Rv2246]) or (fcoT [Rv0098] and kasA [Rv2245] and kasB [Rv2246]) | -
Mycolic Acid Cyclopropanation | S Adenosyl L methionine + keto meroacid ACP → S Adenosyl L homocysteine + H + cyclopropanated keto meroacid ACP 1 cyclopropane ring | cytosol | - | pcaA [Rv0470c] | -
Mycolic Acid Cyclopropanation | S Adenosyl L methionine + cyclopropanated keto meroacid ACP 1 cyclopropane ring → S Adenosyl L homocysteine + H + cyclopropanated keto meroacid ACP 2 cyclopropane rings | cytosol | - | mmaA2 [Rv0644c] | -
Fatty Acid Ligase AMP mycolic acid | AMP + H + cyclopropanated keto meroacid ACP 2 cyclopropane rings → acyl carrier protein + cyclopropanated keto meroacid AMP 2 cyclopropane rings | cytosol | - | fadD32 [Rv3801c] | -
Mycolic Acid Condensation | carboxy hexacosanoyl CoA + 2 H2O + cyclopropanated keto meroacid AMP 2 cyclopropane rings → AMP + CO2 + CoA + 2 H + keto mycolate 2 cyclopropanated rings | cytosol | - | pks13 [Rv3800c] | -
mycolic acid conglomeration flux | keto mycolate 2 cyclopropanated rings → mycolate compounds all RMYC | cytosol | - | - | -
Mycolic Acid Methyl Hydroxyl Addition | S Adenosyl L methionine + H2O + keto meroacid ACP → S Adenosyl L homocysteine + H + methyl hydroxy keto meroacid ACP 1 cyclopropane ring | cytosol | - | mmaA2 [Rv0644c] or mmaA4 [Rv0642c] or cmaA2 [Rv0503c] or mmaA1 [Rv0645c] | -
Mycolic Acid Cyclopropanation | S Adenosyl L methionine + methyl hydroxy keto meroacid ACP 1 cyclopropane ring → S Adenosyl L homocysteine + H + cyclopropanated methyl hydroxy keto meroacid ACP 1 cyclopropane ring | cytosol | - | mmaA2 [Rv0644c] or cmaA2 [Rv0503c] | -
Fatty Acid Ligase AMP mycolic acid | AMP + H + cyclopropanated methyl hydroxy keto meroacid ACP 1 cyclopropane ring → acyl carrier protein + cyclopropanated methyl hydroxy keto meroacid AMP 1 cyclopropane ring | cytosol | - | fadD32 [Rv3801c] | -
Mycolic Acid Condensation | carboxy hexacosanoyl CoA + 2 H2O + cyclopropanated methyl hydroxy keto meroacid AMP 1 cyclopropane ring → AMP + CO2 + CoA + 2 H + keto mycolate 1 cyclopropanated rings | cytosol | - | pks13 [Rv3800c] | -
mycolic acid conglomeration flux | keto mycolate 1 cyclopropanated rings → mycolate compounds all RMYC | cytosol | - | - | -
1 hexadecanoyl sn glycerol 3 phosphate O acyltransferase | 1 Acyl sn glycerol 3 phosphate branched C190 + 10methyl stearyoyl ACP → acyl carrier protein + 1 2 sn glycerol 3 phosphate | cytosol | 2.3.1.51 | plsC [Rv2483c] or Rv2182c | -
glycerol 3 phosphate acyltransferase C190 | Glycerol 3 phosphate + 10methyl stearyoyl ACP → 1 Acyl sn glycerol 3 phosphate branched C190 + acyl carrier protein | cytosol | 2.3.1.15 | plsB1 [Rv1551] | -
CDP diacylglycerol synthetase n C160 | CTP + H + 1 2 dihexadecanoyl sn glycerol 3 phosphate → CDP 1 2 dihexadecanoylglycerol + Diphosphate | cytosol | 2.7.7.41 | cdsA [Rv2881c] | -
Phosphatidylglycerol synthase n C160 | CDP 1 2 dihexadecanoylglycerol + Glycerol 3 phosphate → CMP + H + Phosphatidylglycerophosphate dihexadecanoyl n C160 | cytosol | 2.7.8.5 | pgsA2 [Rv1822] or pgsA3 [Rv2746c] | -
Phosphatidylserine syntase n C160 | CDP 1 2 dihexadecanoylglycerol + L Serine → CMP + H + phosphatidylserine dihexadecanoyl n C160 | cytosol | 2.7.8.8 | pssA [Rv0436c] | -
Phosphatidylserine decarboxylase n C160 | H + phosphatidylserine dihexadecanoyl n C160 → CO2 + phosphatidylethanolamine dihexadecanoyl n C160 | cytosol | 4.1.1.65 | psd [Rv0437c] | -
Phosphatidate phosphatase n C160 | H2O + 1 2 dihexadecanoyl sn glycerol 3 phosphate → 1 2 Diacyl sn glycerol dihexadecanoyl n C160 + Phosphate | cytosol | 3.1.3.4 | Rv1755c | -
diacylglycerol kinase n C160 | 1 2 Diacyl sn glycerol dihexadecanoyl n C160 + ATP → ADP + H + 1 2 dihexadecanoyl sn glycerol 3 phosphate | cytosol | 2.7.1.107 | Rv0499 | -
fatty acid CoA ligase hexadecanoate | ATP + CoA + Hexadecanoate n C160 ⇌ AMP + Palmitoyl CoA n C160CoA + Diphosphate | cytosol | 6.2.1.3 | fadD23 [Rv3826] or fadD24 [Rv1529] or fadD21 [Rv1185c] or fadD9 [Rv2590] | -
Palmitoyl CoA desaturase n C160CoA n C161CoA | H + Nicotinamide adenine dinucleotide phosphate reduced + O2 + Palmitoyl CoA n C160CoA → 2 H2O + Hexadecenoyl CoA n C161CoA + NADP+ | cytosol | 1.14.19.1 | desA3 [Rv3229c] | -
fatty acid CoA ligase hexadecenoate | ATP + CoA + Hexadecenoate n C161 ⇌ AMP + Hexadecenoyl CoA n C161CoA + Diphosphate | cytosol | 6.2.1.3 | fadD23 [Rv3826] or fadD24 [Rv1529] | -
fatty acid CoA thioesterase hexadecanoate | H2O + Palmitoyl CoA n C160CoA → CoA + H + Hexadecanoate n C160 | cytosol | 3.1.2.2, 3.1.2.22 | tesB1 [Rv1618] | -
Fatty acid oxidation n C160 | ATP + 8 CoA + 7 FAD + 7 H2O + Hexadecanoate n C160 + 7 NAD+ → 8 Acetyl CoA + AMP + 7 FADH2 + 7 H + 7 Nicotinamide adenine dinucleotide reduced + Diphosphate | cytosol | - | fadB2 [Rv0468] and Rv0859 and fadB [Rv0860] and fadA4 [Rv1323] | -
fatty acid synthase n C180 | 3 H + Hexadecanoate n C160 + Malonyl CoA + 2 Nicotinamide adenine dinucleotide phosphate reduced → CO2 + CoA + H2O + 2 NADP+ + octadecanoate n C180 | cytosol | 2.3.1.85 | fabG2 [Rv1350] and fas [Rv2524c] and inhA [Rv1484] and pks15 [Rv2947c] | -
2 acyl glycerophospho ethanolamine acyltransferase n C180 | 2 Acyl sn glycero 3 phosphoethanolamine n C180 + ATP + octadecanoate n C180 → AMP + phosphatidylethanolamine dioctadecanoyl n C180 + Diphosphate | cytosol | 2.3.1.40 | - | -
Phospholipase A1 phosphatidylethanolamine n C180 | H2O + phosphatidylethanolamine dioctadecanoyl n C180 → 2 Acyl sn glycero 3 phosphoethanolamine n C180 + H + octadecanoate n C180 | cytosol | 3.1.1.32 | - | -
Lysophospholipase L2 2 acylglycerophosphoethanolamine n C180 | 2 Acyl sn glycero 3 phosphoethanolamine n C180 + H2O → sn Glycero 3 phosphoethanolamine + H + octadecanoate n C180 | cytosol | 3.1.1.5 | Rv0183 | -
fatty acid CoA ligase octadecanoate | ATP + CoA + octadecanoate n C180 ⇌ AMP + Diphosphate + Stearoyl CoA n C180CoA | cytosol | 6.2.1.3 | fadD23 [Rv3826] or fadD24 [Rv1529] | -
stearoyl CoA desaturase n C180CoA n C181CoA | H + Nicotinamide adenine dinucleotide phosphate reduced + O2 + Stearoyl CoA n C180CoA → 2 H2O + NADP+ + Octadecenoyl CoA n C181CoA | cytosol | 1.14.19.1 | desA2 [Rv1094] or desA1 [Rv0824c] | -
fatty acid CoA ligase octadecenoate | ATP + CoA + octadecenoate n C181 ⇌ AMP + Octadecenoyl CoA n C181CoA + Diphosphate | cytosol | 6.2.1.3 | tesB1 [Rv1618] or fadD23 [Rv3826] or fadD24 [Rv1529] | -
fatty acid CoA thioesterase octadecanoate | H2O + Stearoyl CoA n C180CoA → CoA + H + octadecanoate n C180 | cytosol | 3.1.2.2 | tesB1 [Rv1618] | -
Fatty acid oxidation octadecanoate | ATP + 9 CoA + 8 FAD + 8 H2O + 8 NAD+ + octadecanoate n C180 → 9 Acetyl CoA + AMP + 8 FADH2 + 8 H + 8 Nicotinamide adenine dinucleotide reduced + Diphosphate | cytosol | - | fadB2 [Rv0468] and Rv0859 and fadB [Rv0860] and fadA4 [Rv1323] | -
fatty acid synthase n C200 | 3 H + Malonyl CoA + 2 Nicotinamide adenine dinucleotide phosphate reduced + octadecanoate n C180 → Arachidic acid + CO2 + CoA + H2O + 2 NADP+ | cytosol | 2.3.1.85 | fabG2 [Rv1350] and fas [Rv2524c] and inhA [Rv1484] and pks15 [Rv2947c] | -
fatty acid synthase n C240 lumped reaction | 9 H + 3 Malonyl CoA + 6 Nicotinamide adenine dinucleotide phosphate reduced + octadecanoate n C180 → 3 CO2 + 3 CoA + 3 H2O + 6 NADP+ + tetracosanoate n C240 | cytosol | 2.3.1.85 | fabG2 [Rv1350] and fas [Rv2524c] and inhA [Rv1484] and pks15 [Rv2947c] | -
fatty acid synthase n C260 | 3 H + Malonyl CoA + 2 Nicotinamide adenine dinucleotide phosphate reduced + tetracosanoate n C240 → CO2 + CoA + H2O + hexacosanoate n C260 + 2 NADP+ | cytosol | 2.3.1.85 | fabG2 [Rv1350] and fas [Rv2524c] and inhA [Rv1484] and pks15 [Rv2947c] | -
Hexanoic Acid CoA Ligase | CoA + H + hexacosanoate n C260 → H2O + Hexacosanoyl CoA n C260CoA | cytosol | - | accD5 [Rv3280] | -
Acyl CoA Carboxylase | CO2 + Hexacosanoyl CoA n C260CoA → carboxy hexacosanoyl CoA + H2O | cytosol | - | accD5 [Rv3280] | -
fatty acid synthase n C181 | 4 H + Hexadecanoate n C160 + Malonyl CoA + 3 Nicotinamide adenine dinucleotide phosphate reduced + O2 → CO2 + CoA + 3 H2O + 3 NADP+ + octadecenoate n C181 | cytosol | 2.3.1.85 | fabG2 [Rv1350] and fas [Rv2524c] and inhA [Rv1484] and pks15 [Rv2947c] | -
Fatty acid oxidation octadecenoate | ATP + 9 CoA + 7 FAD + 8 H2O + 8 NAD+ + octadecenoate n C181 → 9 Acetyl CoA + AMP + 7 FADH2 + 8 H + 8 Nicotinamide adenine dinucleotide reduced + Diphosphate | cytosol | - | fadB2 [Rv0468] and Rv0859 and fadB [Rv0860] and fadA4 [Rv1323] | -
fatty acid synthase n C161 | 4 H + Malonyl CoA + 3 Nicotinamide adenine dinucleotide phosphate reduced + O2 + tetradecanoate n C140 → CO2 + CoA + 3 H2O + Hexadecenoate n C161 + 3 NADP+ | cytosol | 2.3.1.85 | fabG2 [Rv1350] and fas [Rv2524c] and inhA [Rv1484] and pks15 [Rv2947c] | -
Fatty acid oxidation n C161 | ATP + 8 CoA + 6 FAD + 7 H2O + Hexadecenoate n C161 + 7 NAD+ → 8 Acetyl CoA + AMP + 6 FADH2 + 7 H + 7 Nicotinamide adenine dinucleotide reduced + Diphosphate | cytosol | - | fadB2 [Rv0468] and Rv0859 and fadB [Rv0860] and fadA4 [Rv1323] | -
Methylmalonyl CoA mutase | Succinyl CoA ⇌ R Methylmalonyl CoA | cytosol | 5.4.99.2 | mutA [Rv1492] and mutB [Rv1493] | -
methylmalonyl CoA epimerase | R Methylmalonyl CoA ⇌ S Methylmalonyl CoA | cytosol | 5.1.99.1 | far [Rv0855] | -
Methylmalonyl CoA decarboxylase | H + S Methylmalonyl CoA → CO2 + Propanoyl CoA | cytosol | 4.1.1.41 | - | -
3 oxoacid CoA transferase | Acetoacetate + Succinyl CoA ⇌ Acetoacetyl CoA + Succinate | cytosol | 2.8.3.5 | scoB [Rv2503c] and scoA [Rv2504c] | -
phospholipase C | H2O + phosphatidyl 1D myo inositol → 1 2 Diacyl sn glycerol dihexadecanoyl n C160 + H + 1D myo Inositol 1 phosphate | cytosol | 3.1.4.3 | Rv1755c | -
myo inositol 1 phosphatase | H2O + 1D myo Inositol 1 phosphate → myo Inositol + Phosphate | cytosol | 3.1.3.25 | suhB [Rv2701c] or impA [Rv1604] | -
Phosphatidylserine syntase n C180 | CDP 1 2 dioctadecanoylglycerol + L Serine → CMP + H + phosphatidylserine dioctadecanoyl n C180 | cytosol | 2.7.8.8 | pssA [Rv0436c] | -
Phosphatidylserine decarboxylase n C180 | H + phosphatidylserine dioctadecanoyl n C180 → CO2 + phosphatidylethanolamine dioctadecanoyl n C180 | cytosol | 4.1.1.65 | psd [Rv0437c] | -
tetra arabinofuranoside synthesis | D Arabinose + 3 decaprenylphosphoryl beta D arabinofuranose → 3 E E E E E E E Z Z decaprenyl phosphate + tetra arabinofuranoside | cytosol | - | - | -

Genes: Rv3815c, accD5, Rv2182c, plsC, Rv0499, cdsA, desA3, desA2, desA1, tesB1, fadD23, fadD24, fadD21, fadD9, fadD32, fadB2, Rv0859, fadB, fadA4, fabG2, fas, inhA, pks15, fabH, plsB1, glpQ2, glpQ1, Rv0183, mbtK, fabD, fabD2, suhB, impA, far, mutA, mutB, pcaA, cmaA2, mmaA2, mmaA4, mmaA1, pks13, fabG1, kasA, kasB, fcoT, scoB, scoA, Rv1755c, pgsA2, pgsA3, psd, pssA

Subsystem: Fatty Acid Metabolism